One subsystem of BiGGr 562_28435, a genome-scale metabolic model of Escherichia coli (genome 562.28435): 365 reactions and 288 genes (part 2 of 3).

142. trehalose transport via PEP:Pyr PTS (periplasm), EC 2.7.1.69
   phosphonatoenolpyruvate [cytosol] + alpha,alpha-trehalose [periplasm] → pyruvate [cytosol] + alpha,alpha-trehalose 6-phosphate(2-) [cytosol]
   Genes: DFLGBDMJ_03697 and DFLGBDMJ_01821 and DFLGBDMJ_03698 and DFLGBDMJ_03699

143. D-xylose transport via ABC system (periplasm)
   ATP(4-) [cytosol] + H2O [cytosol] + D-xylopyranose [periplasm] → ADP(3-) [cytosol] + hydron [cytosol] + phosphate [cytosol] + D-xylopyranose [cytosol]
   Genes: DFLGBDMJ_02505 and DFLGBDMJ_02507 and DFLGBDMJ_02506

144. Cob(1)alamin transport via ABC system (periplasm), EC 3.6.3.33
   ATP(4-) [cytosol] + cob(I)alamin(1-) [periplasm] + H2O [cytosol] → ADP(3-) [cytosol] + cob(I)alamin(1-) [cytosol] + hydron [cytosol] + phosphate [cytosol]
   Genes: DFLGBDMJ_04403 and DFLGBDMJ_01523 and DFLGBDMJ_04401

145. N-Acetyl-D-glucosamine transport via PEP:Pyr PTS  (periplasm)
   N-acetyl-D-glucosamine [periplasm] + phosphonatoenolpyruvate [cytosol] → N-acetyl-D-glucosamine 6-phosphate(2-) [cytosol] + pyruvate [cytosol]
   Genes: (DFLGBDMJ_03698 and DFLGBDMJ_03697 and DFLGBDMJ_03699 and DFLGBDMJ_00563) or (DFLGBDMJ_03699 and DFLGBDMJ_03698 and DFLGBDMJ_01031)

146. N-acetyl-D-mannosamine transport via PTS  (periplasm)
   N-acetyl-D-mannosamine [periplasm] + phosphonatoenolpyruvate [cytosol] → N-acetyl-D-mannopyranosamine 6-phosphate(2-) [cytosol] + pyruvate [cytosol]
   Genes: DFLGBDMJ_03699 and DFLGBDMJ_04290 and DFLGBDMJ_03698 and DFLGBDMJ_04291 and DFLGBDMJ_04289

147. M-diaminopimelic acid ABC transport (periplasm)
   meso-2,6-diaminopimelic acid dizwitterion [periplasm] + ATP(4-) [cytosol] + H2O [cytosol] → meso-2,6-diaminopimelic acid dizwitterion [cytosol] + ADP(3-) [cytosol] + hydron [cytosol] + phosphate [cytosol]

148. Na+/Acetate symport (periplasm)
   acetate [periplasm] + sodium(1+) [periplasm] → acetate [cytosol] + sodium(1+) [cytosol]
   Genes: DFLGBDMJ_01997

149. Dihydroxyacetone transport via facilitated diffusion (periplasm)
   dihydroxyacetone [periplasm] ⇌ dihydroxyacetone [cytosol]

150. D-allose transport via ABC system (periplasm)
   aldehydo-D-allose [periplasm] + ATP(4-) [cytosol] + H2O [cytosol] → ADP(3-) [cytosol] + aldehydo-D-allose [cytosol] + hydron [cytosol] + phosphate [cytosol]
   Genes: DFLGBDMJ_01972 and DFLGBDMJ_01971 and DFLGBDMJ_01973

151. L-ascorbate transport via PEP:Pyr PTS (periplasm)
   L-ascorbic acid [periplasm] + phosphonatoenolpyruvate [cytosol] → L-ascorbate-6-phosphate [cytosol] + pyruvate [cytosol]
   Genes: DFLGBDMJ_01865 and DFLGBDMJ_01867 and DFLGBDMJ_03699 and DFLGBDMJ_03698 and DFLGBDMJ_01866

152. L-aspartate transport via ABC system (periplasm), EC 3.6.3.21
   L-aspartate(1-) [periplasm] + ATP(4-) [cytosol] + H2O [cytosol] → ADP(3-) [cytosol] + L-aspartate(1-) [cytosol] + hydron [cytosol] + phosphate [cytosol]
   Genes: DFLGBDMJ_01053 and DFLGBDMJ_01055 and DFLGBDMJ_01052 and DFLGBDMJ_01054

153. Hypoxanthine transport (periplasm)
   hypoxanthine [periplasm] ⇌ hypoxanthine [cytosol]
   Genes: DFLGBDMJ_02001 or DFLGBDMJ_03186

154. Nicotinic acid uptake (periplasm)
   nicotinate [periplasm] → nicotinate [cytosol]

155. Carnitine/butyrobetaine antiporter (periplasm)
   (R)-carnitine [periplasm] + 4-(trimethylammonio)butanoate [cytosol] → (R)-carnitine [cytosol] + 4-(trimethylammonio)butanoate [periplasm]
   Genes: DFLGBDMJ_01639

156. D-fructose transport via PEP:Pyr PTS (periplasm)
   beta-D-fructofuranose [periplasm] + phosphonatoenolpyruvate [cytosol] → beta-D-fructofuranose 1-phosphate(2-) [cytosol] + pyruvate [cytosol]
   Genes: DFLGBDMJ_03699 and DFLGBDMJ_03927 and DFLGBDMJ_03925 and DFLGBDMJ_03698

157. D-sorbitol transport via PEP:Pyr PTS (periplasm)
   phosphonatoenolpyruvate [cytosol] + D-glucitol [periplasm] → pyruvate [cytosol] + D-glucitol 6-phosphate(2-) [cytosol]
   Genes: DFLGBDMJ_03698 and DFLGBDMJ_03377 and DFLGBDMJ_03378 and DFLGBDMJ_03379 and DFLGBDMJ_03699

158. butanesulfonate transport via ABC system (periplasm)
   ATP(4-) [cytosol] + butane-1-sulfonate [periplasm] + H2O [cytosol] → ADP(3-) [cytosol] + butane-1-sulfonate [cytosol] + hydron [cytosol] + phosphate [cytosol]
   Genes: (DFLGBDMJ_00724 and DFLGBDMJ_00725 and DFLGBDMJ_00721) or (DFLGBDMJ_01307 and DFLGBDMJ_01308 and DFLGBDMJ_01306)

159. ethanesulfonate transport via ABC system (periplasm)
   ATP(4-) [cytosol] + ethanesulfonate [periplasm] + H2O [cytosol] → ADP(3-) [cytosol] + ethanesulfonate [cytosol] + hydron [cytosol] + phosphate [cytosol]
   Genes: DFLGBDMJ_00724 and DFLGBDMJ_00725 and DFLGBDMJ_00721

160. sulfoacetate transport via ABC system (periplasm)
   ATP(4-) [cytosol] + H2O [cytosol] + sulfonatoacetate [periplasm] → ADP(3-) [cytosol] + hydron [cytosol] + phosphate [cytosol] + sulfonatoacetate [cytosol]
   Genes: DFLGBDMJ_00724 and DFLGBDMJ_00725 and DFLGBDMJ_00721

161. protoheme transport via ABC system (periplasm), EC 3.6.3.41
   ATP(4-) [cytosol] + H2O [cytosol] + ferroheme b(2-) [cytosol] → ADP(3-) [cytosol] + hydron [cytosol] + ferroheme b(2-) [periplasm] + phosphate [cytosol]
   Genes: DFLGBDMJ_03897 and DFLGBDMJ_03896 and DFLGBDMJ_03898 and DFLGBDMJ_03895 and DFLGBDMJ_03894

162. L-methionine S-oxide transport via ABC system (periplasm)
   ATP(4-) [cytosol] + H2O [cytosol] + L-methionine (S)-S-oxide [periplasm] → ADP(3-) [cytosol] + hydron [cytosol] + L-methionine (S)-S-oxide [cytosol] + phosphate [cytosol]

163. isethionate transport via ABC system (periplasm)
   ATP(4-) [cytosol] + H2O [cytosol] + isethionate [periplasm] → ADP(3-) [cytosol] + hydron [cytosol] + isethionate [cytosol] + phosphate [cytosol]
   Genes: (DFLGBDMJ_01308 and DFLGBDMJ_01307 and DFLGBDMJ_01306) or (DFLGBDMJ_00725 and DFLGBDMJ_00724 and DFLGBDMJ_00721)

164. L-methionine R-oxide transport via ABC system (periplasm)
   ATP(4-) [cytosol] + H2O [cytosol] + L-methionine (R)-S-oxide [periplasm] → ADP(3-) [cytosol] + hydron [cytosol] + L-methionine (R)-S-oxide [cytosol] + phosphate [cytosol]

165. methanesulfonate transport via ABC system (periplasm)
   ATP(4-) [cytosol] + H2O [cytosol] + methanesulfonate [periplasm] → ADP(3-) [cytosol] + hydron [cytosol] + methanesulfonate [cytosol] + phosphate [cytosol]
   Genes: DFLGBDMJ_00725 and DFLGBDMJ_00721 and DFLGBDMJ_00724

166. maltose transport via ABC system (periplasm), EC 3.6.3.19
   ATP(4-) [cytosol] + H2O [cytosol] + maltose [periplasm] → ADP(3-) [cytosol] + hydron [cytosol] + maltose [cytosol] + phosphate [cytosol]
   Genes: DFLGBDMJ_02036 and DFLGBDMJ_02033 and DFLGBDMJ_02037 and DFLGBDMJ_02035

167. Maltohexaose transport via ABC system (periplasm)
   Maltohexaose [periplasm] + ATP(4-) [cytosol] + H2O [cytosol] → Maltohexaose [cytosol] + ADP(3-) [cytosol] + hydron [cytosol] + phosphate [cytosol]
   Genes: DFLGBDMJ_02035 and DFLGBDMJ_02037 and DFLGBDMJ_02036 and DFLGBDMJ_02033

168. Maltopentaose transport via ABC system (periplasm)
   Maltopentaose [periplasm] + ATP(4-) [cytosol] + H2O [cytosol] → Maltopentaose [cytosol] + ADP(3-) [cytosol] + hydron [cytosol] + phosphate [cytosol]
   Genes: DFLGBDMJ_02033 and DFLGBDMJ_02037 and DFLGBDMJ_02036 and DFLGBDMJ_02035

169. Maltotriose transport via ABC system (periplasm)
   Maltotriose [periplasm] + ATP(4-) [cytosol] + H2O [cytosol] → Maltotriose [cytosol] + ADP(3-) [cytosol] + hydron [cytosol] + phosphate [cytosol]
   Genes: DFLGBDMJ_02035 and DFLGBDMJ_02033 and DFLGBDMJ_02036 and DFLGBDMJ_02037

170. Maltotetraose transport via ABC system (periplasm)
   Maltotetraose [periplasm] + ATP(4-) [cytosol] + H2O [cytosol] → Maltotetraose [cytosol] + ADP(3-) [cytosol] + hydron [cytosol] + phosphate [cytosol]
   Genes: DFLGBDMJ_02036 and DFLGBDMJ_02037 and DFLGBDMJ_02035 and DFLGBDMJ_02033

171. Mannose-6-phosphate transport via phosphate antiport (periplasm)
   alpha-D-mannose 6-phosphate(2-) [periplasm] + 2 phosphate [cytosol] → alpha-D-mannose 6-phosphate(2-) [cytosol] + 2 phosphate [periplasm]
   Genes: DFLGBDMJ_02401

172. Coprogen transport via ABC system (periplasm)
   Coprogen [periplasm] + ATP(4-) [cytosol] + H2O [cytosol] → Coprogen [cytosol] + ADP(3-) [cytosol] + hydron [cytosol] + phosphate [cytosol]
   Genes: DFLGBDMJ_01530 and DFLGBDMJ_01528 and DFLGBDMJ_01529

173. 2-O-alpha-mannosyl-D-glycerate transport via PEP:Pyr PTS (periplasm)
   2-(alpha-D-mannosyl)-D-glycerate [periplasm] + phosphonatoenolpyruvate [cytosol] → 2-O-(6-phospho-alpha-D-mannosyl)-D-glycerate [cytosol] + pyruvate [cytosol]
   Genes: DFLGBDMJ_03699 and DFLGBDMJ_00979 and DFLGBDMJ_03698

174. Cobinamide transport via ABC system (uptake, periplasm), EC 3.6.3.33
   ATP(4-) [cytosol] + cobinamide [periplasm] + H2O [cytosol] → ADP(3-) [cytosol] + cobinamide [cytosol] + hydron [cytosol] + phosphate [cytosol]
   Genes: DFLGBDMJ_04401 and DFLGBDMJ_01523 and DFLGBDMJ_04403

175. mannitol transport via PEP:Pyr PTS (periplasm)
   D-mannitol [periplasm] + phosphonatoenolpyruvate [cytosol] → D-mannitol 1-phosphate(2-) [cytosol] + pyruvate [cytosol]
   Genes: (DFLGBDMJ_03699 and DFLGBDMJ_02472 and DFLGBDMJ_03698) or (DFLGBDMJ_03699 and DFLGBDMJ_03138 and DFLGBDMJ_03139 and DFLGBDMJ_03698) or (DFLGBDMJ_03699 and DFLGBDMJ_03377 and DFLGBDMJ_03379 and DFLGBDMJ_03378 and DFLGBDMJ_03698)

176. NMN permease (periplasm)
   NMN(-) [periplasm] → NMN(-) [cytosol]
   Genes: DFLGBDMJ_00958

177. Pantothenate sodium symporter (periplasm)
   sodium(1+) [periplasm] + (R)-pantothenate [periplasm] → sodium(1+) [cytosol] + (R)-pantothenate [cytosol]
   Genes: DFLGBDMJ_02819

178. D-methionine transport via ABC system (periplasm)
   D-Methionine [periplasm] + ATP(4-) [cytosol] + H2O [cytosol] → D-Methionine [cytosol] + ADP(3-) [cytosol] + hydron [cytosol] + phosphate [cytosol]
   Genes: DFLGBDMJ_01482 and DFLGBDMJ_01481 and DFLGBDMJ_01483

179. L-proline transport via ABC system (periplasm)
   ATP(4-) [cytosol] + H2O [cytosol] + L-proline [periplasm] → ADP(3-) [cytosol] + hydron [cytosol] + phosphate [cytosol] + L-proline [cytosol]
   Genes: DFLGBDMJ_03404 and DFLGBDMJ_03403 and DFLGBDMJ_03402

180. Na+/Proline-L symporter (periplasm)
   sodium(1+) [periplasm] + L-proline [periplasm] → sodium(1+) [cytosol] + L-proline [cytosol]
   Genes: DFLGBDMJ_00641

181. putrescine transport via ABC system (periplasm), EC 3.6.3.31
   ATP(4-) [cytosol] + H2O [cytosol] + 1,4-butanediammonium [periplasm] → ADP(3-) [cytosol] + hydron [cytosol] + phosphate [cytosol] + 1,4-butanediammonium [cytosol]
   Genes: (DFLGBDMJ_00804 and DFLGBDMJ_00803 and DFLGBDMJ_00801 and DFLGBDMJ_00802) or (DFLGBDMJ_04696 and DFLGBDMJ_04694 and DFLGBDMJ_04695 and DFLGBDMJ_04693) or (DFLGBDMJ_00541 and DFLGBDMJ_00540 and DFLGBDMJ_00542 and DFLGBDMJ_00543)

182. Adenosylcobalamin transport via ABC system (periplasm)
   cobamamide [periplasm] + ATP(4-) [cytosol] + H2O [cytosol] → cobamamide [cytosol] + ADP(3-) [cytosol] + hydron [cytosol] + phosphate [cytosol]
   Genes: DFLGBDMJ_04403 and DFLGBDMJ_01523 and DFLGBDMJ_04401

183. L-carnitine transport via ABC system (periplasm)
   ATP(4-) [cytosol] + (R)-carnitine [periplasm] + H2O [cytosol] → ADP(3-) [cytosol] + (R)-carnitine [cytosol] + hydron [cytosol] + phosphate [cytosol]
   Genes: DFLGBDMJ_03402 and DFLGBDMJ_03404 and DFLGBDMJ_03403

184. crotonobetaine transport via ABC system (periplasm)
   ATP(4-) [cytosol] + (E)-4-(trimethylammonio)but-2-enoate [periplasm] + H2O [cytosol] → ADP(3-) [cytosol] + (E)-4-(trimethylammonio)but-2-enoate [cytosol] + hydron [cytosol] + phosphate [cytosol]
   Genes: DFLGBDMJ_03403 and DFLGBDMJ_03404 and DFLGBDMJ_03402

185. D-ribose transport via ABC system (periplasm), EC 3.6.3.17
   ATP(4-) [cytosol] + H2O [cytosol] + D-ribofuranose [periplasm] → ADP(3-) [cytosol] + hydron [cytosol] + phosphate [cytosol] + D-ribofuranose [cytosol]
   Genes: (DFLGBDMJ_01831 and DFLGBDMJ_01833 and DFLGBDMJ_01832 and DFLGBDMJ_01830) or (DFLGBDMJ_02320 and DFLGBDMJ_02319 and DFLGBDMJ_02321 and DFLGBDMJ_02322) or (DFLGBDMJ_01971 and DFLGBDMJ_01973 and DFLGBDMJ_01972)

186. Glycerol-3-phosphate : phosphate antiporter (periplasm)
   sn-glycerol 3-phosphate(2-) [periplasm] + phosphate [cytosol] → sn-glycerol 3-phosphate(2-) [cytosol] + phosphate [periplasm]
   Genes: DFLGBDMJ_03855

187. glycolate transport via sodium symport (periplasm)
   glycolate [periplasm] + sodium(1+) [periplasm] → glycolate [cytosol] + sodium(1+) [cytosol]
   Genes: DFLGBDMJ_01997

188. glycerol transport via channel (periplasm)
   glycerol [cytosol] ⇌ glycerol [periplasm]
   Genes: DFLGBDMJ_02142

189. H2O transport via diffusion (periplasm)
   H2O [periplasm] ⇌ H2O [cytosol]
   Genes: DFLGBDMJ_00783

190. L-glutamine transport via ABC system (periplasm), EC 3.6.3.21
   ATP(4-) [cytosol] + L-glutamine [periplasm] + H2O [cytosol] → ADP(3-) [cytosol] + L-glutamine [cytosol] + hydron [cytosol] + phosphate [cytosol]
   Genes: DFLGBDMJ_00851 and DFLGBDMJ_00853 and DFLGBDMJ_00852

191. L-glutamate transport via ABC system (periplasm), EC 3.6.3.21
   ATP(4-) [cytosol] + L-glutamate(1-) [periplasm] + H2O [cytosol] → ADP(3-) [cytosol] + L-glutamate(1-) [cytosol] + hydron [cytosol] + phosphate [cytosol]
   Genes: DFLGBDMJ_01054 and DFLGBDMJ_01052 and DFLGBDMJ_01053 and DFLGBDMJ_01055

192. L-histidine transport via ABC system (periplasm), EC 3.6.3.21
   ATP(4-) [cytosol] + H2O [cytosol] + L-histidine zwitterion [periplasm] → ADP(3-) [cytosol] + hydron [cytosol] + L-histidine zwitterion [cytosol] + phosphate [cytosol]
   Genes: DFLGBDMJ_03790 and DFLGBDMJ_03791 and DFLGBDMJ_03789 and DFLGBDMJ_03788

193. Na+/glutamate symport (periplasm)
   L-glutamate(1-) [periplasm] + sodium(1+) [periplasm] → L-glutamate(1-) [cytosol] + sodium(1+) [cytosol]
   Genes: DFLGBDMJ_02416

194. Glyceraldehyde facilitated diffusion (periplasm)
   D-glyceraldehyde [periplasm] ⇌ D-glyceraldehyde [cytosol]
   Genes: DFLGBDMJ_02142

195. 1,4-alpha-D-glucan transport via ABC system (periplasm)
   1,4-alpha-D-glucan [periplasm] + ATP(4-) [cytosol] + H2O [cytosol] → 1,4-alpha-D-glucan [cytosol] + ADP(3-) [cytosol] + hydron [cytosol] + phosphate [cytosol]
   Genes: DFLGBDMJ_02037 and DFLGBDMJ_02035 and DFLGBDMJ_02033 and DFLGBDMJ_02036

196. D-glucose transport via PEP:Pyr PTS (periplasm)
   D-glucopyranose [periplasm] + phosphonatoenolpyruvate [cytosol] → D-glucopyranose 6-phosphate(2-) [cytosol] + pyruvate [cytosol]
   Genes: (DFLGBDMJ_04493 and DFLGBDMJ_03699 and DFLGBDMJ_03697 and DFLGBDMJ_03698) or (DFLGBDMJ_00563 and DFLGBDMJ_03698 and DFLGBDMJ_03699 and DFLGBDMJ_03697) or (DFLGBDMJ_04289 and DFLGBDMJ_03699 and DFLGBDMJ_04290 and DFLGBDMJ_04291 and DFLGBDMJ_03698)

197. Urea transport via facilitate diffusion (periplasm)
   carbamimidic acid [periplasm] ⇌ carbamimidic acid [cytosol]
   Genes: DFLGBDMJ_02142

198. sn-Glycerol 3-phosphate transport via ABC system (periplasm), EC 3.6.3.20
   ATP(4-) [cytosol] + sn-glycerol 3-phosphate(2-) [periplasm] + H2O [cytosol] → ADP(3-) [cytosol] + sn-glycerol 3-phosphate(2-) [cytosol] + hydron [cytosol] + phosphate [cytosol]
   Genes: DFLGBDMJ_02626 and DFLGBDMJ_02627 and DFLGBDMJ_02625 and DFLGBDMJ_02628

199. N-acetylmuramate transport via PEP:Pyr PTS (periplasm)
   N-Acetylmuramate [periplasm] + phosphonatoenolpyruvate [cytosol] → N-acetyl-beta-muramate 6-phosphate [cytosol] + pyruvate [cytosol]
   Genes: DFLGBDMJ_03697 and DFLGBDMJ_03698 and DFLGBDMJ_03699 and DFLGBDMJ_03686

200. D-galactose transport via ABC system (periplasm), EC 3.6.3.17
   ATP(4-) [cytosol] + alpha-D-galactose [periplasm] + H2O [cytosol] → ADP(3-) [cytosol] + alpha-D-galactose [cytosol] + hydron [cytosol] + phosphate [cytosol]
   Genes: (DFLGBDMJ_03947 and DFLGBDMJ_03946 and DFLGBDMJ_03945) or (DFLGBDMJ_01833 and DFLGBDMJ_01831 and DFLGBDMJ_01832 and DFLGBDMJ_01830)

201. Aerobactin transport via ABC system (periplasm)
   Aerobactin [periplasm] + ATP(4-) [cytosol] + H2O [cytosol] → Aerobactin [cytosol] + ADP(3-) [cytosol] + hydron [cytosol] + phosphate [cytosol]
   Genes: DFLGBDMJ_01530 and DFLGBDMJ_01528 and DFLGBDMJ_01529

202. arsenite efflux via ATP hydrolysis (periplasm), EC 3.6.3.16
   arsenite(3-) [cytosol] + ATP(4-) [cytosol] + H2O [cytosol] → ADP(3-) [cytosol] + arsenite(3-) [periplasm] + hydron [cytosol] + phosphate [cytosol]
   Genes: DFLGBDMJ_02575

203. cellobiose transport via PEP:Pyr PTS
   cellobiose [extracellular space] + phosphonatoenolpyruvate [cytosol] → 6-phosphonato-beta-D-glucosyl-(1->4)-D-glucose(2-) [cytosol] + pyruvate [cytosol]
   Genes: (DFLGBDMJ_03366 and DFLGBDMJ_03698 and DFLGBDMJ_03699) or (DFLGBDMJ_03698 and (DFLGBDMJ_04374 and DFLGBDMJ_04375 and DFLGBDMJ_04376) and DFLGBDMJ_03699)

204. D-mannose transport via PEP:Pyr PTS (periplasm)
   D-mannopyranose [periplasm] + phosphonatoenolpyruvate [cytosol] → alpha-D-mannose 6-phosphate(2-) [cytosol] + pyruvate [cytosol]
   Genes: DFLGBDMJ_04289 and DFLGBDMJ_04290 and DFLGBDMJ_04291 and DFLGBDMJ_03698 and DFLGBDMJ_03699

205. maltose transport via PEP:Pyr PTS (periplasm)
   maltose [periplasm] + phosphonatoenolpyruvate [cytosol] → alpha-maltose 6'-phosphate(2-) [cytosol] + pyruvate [cytosol]
   Genes: DFLGBDMJ_04493 and DFLGBDMJ_03697 and DFLGBDMJ_03699 and DFLGBDMJ_03698

206. D-cysteine uptake via ABC system (periplasm)
   ATP(4-) [cytosol] + D-cysteine zwitterion [periplasm] + H2O [cytosol] → ADP(3-) [cytosol] + D-cysteine zwitterion [cytosol] + hydron [cytosol] + phosphate [cytosol]

207. D-glucose transport via ABC system (periplasm), EC 3.6.3.17
   ATP(4-) [cytosol] + D-glucopyranose [periplasm] + H2O [cytosol] → ADP(3-) [cytosol] + D-glucopyranose [cytosol] + hydron [cytosol] + phosphate [cytosol]
   Genes: DFLGBDMJ_03946 and DFLGBDMJ_03947 and DFLGBDMJ_03945

208. O-Acetyl-L-serine export via facilitated transport
   O-acetyl-L-serine [cytosol] → O-acetyl-L-serine [periplasm]
   Genes: DFLGBDMJ_03541 or DFLGBDMJ_04584

209. 2-Acyl-sn-glycero-3-phosphoethanolamine (n-C12:0) transporter via facilitated diffusion (periplasm)
   2-Acyl-sn-glycero-3-phosphoethanolamine (n-C12:0) [periplasm] → 2-Acyl-sn-glycero-3-phosphoethanolamine (n-C12:0) [cytosol]
   Genes: DFLGBDMJ_03245

210. sn-glycerol-3-phosphoglycerol transport via ABC system (periplasm)
   ATP(4-) [cytosol] + sn-glycero-3-phosphoglycerol(1-) [periplasm] + H2O [cytosol] → ADP(3-) [cytosol] + sn-glycero-3-phosphoglycerol(1-) [cytosol] + hydron [cytosol] + phosphate [cytosol]
   Genes: DFLGBDMJ_02628 and DFLGBDMJ_02627 and DFLGBDMJ_02625 and DFLGBDMJ_02626

211. sn-glycerol-3-phosphoethanolamine transport via ABC system (periplasm)
   ATP(4-) [cytosol] + 1-(sn-glycero-3-O-phosphonato)-1D-myo-inositol [periplasm] + H2O [cytosol] → ADP(3-) [cytosol] + 1-(sn-glycero-3-O-phosphonato)-1D-myo-inositol [cytosol] + hydron [cytosol] + phosphate [cytosol]
   Genes: DFLGBDMJ_02628 and DFLGBDMJ_02627 and DFLGBDMJ_02625 and DFLGBDMJ_02626

212. sn-glycerol-3-phosphoserine transport via ABC system (periplasm)
   ATP(4-) [cytosol] + sn-glycero-3-phosphoserine(1-) [periplasm] + H2O [cytosol] → ADP(3-) [cytosol] + sn-glycero-3-phosphoserine(1-) [cytosol] + hydron [cytosol] + phosphate [cytosol]
   Genes: DFLGBDMJ_02628 and DFLGBDMJ_02627 and DFLGBDMJ_02625 and DFLGBDMJ_02626

213. 2-Acyl-sn-glycero-3-phosphatidate (n-C12:0) transporter via facilitated diffusion (periplasm)
   2-dodecanoyl-sn-glycerol 3-phosphate [periplasm] → 2-dodecanoyl-sn-glycerol 3-phosphate [cytosol]
   Genes: DFLGBDMJ_03245

214. 2-Acyl-sn-glycero-3-phosphoglycerol (n-C18:0) transporter via facilitated diffusion (periplasm)
   2-Acyl-sn-glycero-3-phosphoglycerol (n-C18:0) [periplasm] → 2-Acyl-sn-glycero-3-phosphoglycerol (n-C18:0) [cytosol]
   Genes: DFLGBDMJ_03245

215. 2-Acyl-sn-glycero-3-phosphoglycerol (n-C14:1) transporter via facilitated diffusion (periplasm)
   2-Acyl-sn-glycero-3-phosphoglycerol (n-C14:1) [periplasm] → 2-Acyl-sn-glycero-3-phosphoglycerol (n-C14:1) [cytosol]
   Genes: DFLGBDMJ_03245

216. 2-Acyl-sn-glycero-3-phosphoglycerol (n-C16:1) transporter via facilitated diffusion (periplasm)
   2-Acyl-sn-glycero-3-phosphoglycerol (n-C16:1) [periplasm] → 2-Acyl-sn-glycero-3-phosphoglycerol (n-C16:1) [cytosol]
   Genes: DFLGBDMJ_03245

217. 2-Acyl-sn-glycero-3-phosphoglycerol (n-C18:1) transporter via facilitated diffusion (periplasm)
   2-Acyl-sn-glycero-3-phosphoglycerol (n-C18:1) [periplasm] → 2-Acyl-sn-glycero-3-phosphoglycerol (n-C18:1) [cytosol]
   Genes: DFLGBDMJ_03245

218. Phosphatidylglycerol transport via ABC system (n-C16:1, periplasm)
   Phosphatidylglycerol (dihexadec-9-enoyl, n-C16:1) [cytosol] + ATP(4-) [cytosol] + H2O [cytosol] → Phosphatidylglycerol (dihexadec-9-enoyl, n-C16:1) [periplasm] + ADP(3-) [cytosol] + hydron [cytosol] + phosphate [cytosol]
   Genes: DFLGBDMJ_00744

219. Phosphatidylglycerophosphate transport via ABC system (n-C12:0, periplasm)
   Phosphatidylglycerophosphate (didodecanoyl, n-C12:0) [cytosol] + ATP(4-) [cytosol] + H2O [cytosol] → Phosphatidylglycerophosphate (didodecanoyl, n-C12:0) [periplasm] + ADP(3-) [cytosol] + hydron [cytosol] + phosphate [cytosol]
   Genes: DFLGBDMJ_00744

220. Phosphatidylglycerophosphate transport via ABC system (n-C16:1, periplasm)
   Phosphatidylglycerophosphate (dihexadec-9-enoyl, n-C16:1) [cytosol] + ATP(4-) [cytosol] + H2O [cytosol] → Phosphatidylglycerophosphate (dihexadec-9-enoyl, n-C16:1) [periplasm] + ADP(3-) [cytosol] + hydron [cytosol] + phosphate [cytosol]
   Genes: DFLGBDMJ_00744

221. Phosphatidylglycerophosphate transport via ABC system (n-C18:1, periplasm)
   Phosphatidylglycerophosphate (dioctadec-11-enoyl, n-C18:1) [cytosol] + ATP(4-) [cytosol] + H2O [cytosol] → Phosphatidylglycerophosphate (dioctadec-11-enoyl, n-C18:1) [periplasm] + ADP(3-) [cytosol] + hydron [cytosol] + phosphate [cytosol]
   Genes: DFLGBDMJ_00744

222. Phosphatidate transport via ABC system (n-C12:0, periplasm)
   1,2-didodecanoyl-sn-glycerol 3-phosphate [cytosol] + ATP(4-) [cytosol] + H2O [cytosol] → 1,2-didodecanoyl-sn-glycerol 3-phosphate [periplasm] + ADP(3-) [cytosol] + hydron [cytosol] + phosphate [cytosol]
   Genes: DFLGBDMJ_00744

223. phosphatidate transport via ABC system (n-C16:0, periplasm)
   ATP(4-) [cytosol] + H2O [cytosol] + 1,2-dihexadecanoyl-sn-glycerol-3-phosphate(2-) [cytosol] → ADP(3-) [cytosol] + hydron [cytosol] + 1,2-dihexadecanoyl-sn-glycerol-3-phosphate(2-) [periplasm] + phosphate [cytosol]
   Genes: DFLGBDMJ_00744

224. D-alanyl-D-alanine (DalaDala) transport via ABC system (periplasm)
   D-alanyl-D-alanine zwitterion [periplasm] + ATP(4-) [cytosol] + H2O [cytosol] → ADP(3-) [cytosol] + D-alanyl-D-alanine zwitterion [cytosol] + hydron [cytosol] + phosphate [cytosol]
   Genes: (DFLGBDMJ_02531 and DFLGBDMJ_02533 and DFLGBDMJ_02532 and DFLGBDMJ_02535 and DFLGBDMJ_02534) or (DFLGBDMJ_04653 and DFLGBDMJ_04654 and DFLGBDMJ_04657 and DFLGBDMJ_04655 and DFLGBDMJ_04656)

225. sn-glycerol-3-phosphoethanolamine transport via ABC system (periplasm)
   ATP(4-) [cytosol] + glycerophosphatidylethanolamine [periplasm] + H2O [cytosol] → ADP(3-) [cytosol] + glycerophosphatidylethanolamine [cytosol] + hydron [cytosol] + phosphate [cytosol]
   Genes: DFLGBDMJ_02628 and DFLGBDMJ_02627 and DFLGBDMJ_02625 and DFLGBDMJ_02626

226. sn-glycerol-3-phosphocholine transport via ABC system (periplasm)
   ATP(4-) [cytosol] + choline alfoscerate [periplasm] + H2O [cytosol] → ADP(3-) [cytosol] + choline alfoscerate [cytosol] + hydron [cytosol] + phosphate [cytosol]
   Genes: DFLGBDMJ_02628 and DFLGBDMJ_02627 and DFLGBDMJ_02625 and DFLGBDMJ_02626

227. Phosphatidate transport via ABC system (n-C18:1, periplasm)
   1,2-dioctadec-11-enoyl-sn-glycerol 3-phosphate [cytosol] + ATP(4-) [cytosol] + H2O [cytosol] → 1,2-dioctadec-11-enoyl-sn-glycerol 3-phosphate [periplasm] + ADP(3-) [cytosol] + hydron [cytosol] + phosphate [cytosol]
   Genes: DFLGBDMJ_00744

228. 1,2 diacylglycerol transport via flipping (periplasm to cytoplasm, n-C14:1)
   1,2-di-(7Z-tetradecenoyl)-sn-glycerol [periplasm] → 1,2-di-(7Z-tetradecenoyl)-sn-glycerol [cytosol]

229. L-Prolinylglycine (Pro-Gly) transport via ABC system (periplasm)
   ATP(4-) [cytosol] + H2O [cytosol] + L-prolinylglycine zwitterion [periplasm] → ADP(3-) [cytosol] + hydron [cytosol] + phosphate [cytosol] + L-prolinylglycine zwitterion [cytosol]
   Genes: DFLGBDMJ_02531 and DFLGBDMJ_02533 and DFLGBDMJ_02535 and DFLGBDMJ_02534 and DFLGBDMJ_02532

230. 2-Acyl-sn-glycero-3-phosphoglycerol (n-C14:0) transporter via facilitated diffusion (periplasm)
   2-Acyl-sn-glycero-3-phosphoglycerol (n-C14:0) [periplasm] → 2-Acyl-sn-glycero-3-phosphoglycerol (n-C14:0) [cytosol]
   Genes: DFLGBDMJ_03245

231. 2-Acyl-sn-glycero-3-phosphoglycerol (n-C16:0) transporter via facilitated diffusion (periplasm)
   2-Acyl-sn-glycero-3-phosphoglycerol (n-C16:0) [periplasm] → 2-Acyl-sn-glycero-3-phosphoglycerol (n-C16:0) [cytosol]
   Genes: DFLGBDMJ_03245

232. Phosphatidylglycerol transport via ABC system (n-C16:0, periplasm)
   Phosphatidylglycerol (dihexadecanoyl, n-C16:0) [cytosol] + ATP(4-) [cytosol] + H2O [cytosol] → Phosphatidylglycerol (dihexadecanoyl, n-C16:0) [periplasm] + ADP(3-) [cytosol] + hydron [cytosol] + phosphate [cytosol]
   Genes: DFLGBDMJ_00744

233. Fructose transport via PEP:Pyr PTS (f6p generating) (periplasm)
   beta-D-fructofuranose [periplasm] + phosphonatoenolpyruvate [cytosol] → beta-D-fructofuranose 6-phosphate(2-) [cytosol] + pyruvate [cytosol]
   Genes: DFLGBDMJ_04290 and DFLGBDMJ_04291 and DFLGBDMJ_03698 and DFLGBDMJ_04289 and DFLGBDMJ_03699

234. Phosphatidylglycerophosphate transport via ABC system (n-C14:0, periplasm)
   Phosphatidylglycerophosphate (ditetradecanoyl, n-C14:0) [cytosol] + ATP(4-) [cytosol] + H2O [cytosol] → Phosphatidylglycerophosphate (ditetradecanoyl, n-C14:0) [periplasm] + ADP(3-) [cytosol] + hydron [cytosol] + phosphate [cytosol]
   Genes: DFLGBDMJ_00744

235. Glucose-6-phosphate transport via phosphate antiport (periplasm)
   D-glucopyranose 6-phosphate(2-) [periplasm] + 2 phosphate [cytosol] → D-glucopyranose 6-phosphate(2-) [cytosol] + 2 phosphate [periplasm]
   Genes: DFLGBDMJ_02401

236. (S)-Propane-1,2-diol facilitated transport (periplasm)
   (S)-propane-1,2-diol [periplasm] ⇌ (S)-propane-1,2-diol [cytosol]

237. D-glucosamine transport via PEP:Pyr PTS (periplasm)
   2-ammonio-2-deoxy-D-glucopyranose [periplasm] + phosphonatoenolpyruvate [cytosol] → alpha-D-glucosamine 6-phosphate(1-) [cytosol] + pyruvate [cytosol]
   Genes: DFLGBDMJ_03699 and DFLGBDMJ_03698 and DFLGBDMJ_04289 and DFLGBDMJ_04291 and DFLGBDMJ_04290

238. (R)-Propane-1,2-diol facilitated transport (periplasm)
   (R)-propane-1,2-diol [periplasm] ⇌ (R)-propane-1,2-diol [cytosol]

239. KDO(2)-lipid IV A transport via ABC system (periplasm)
   ATP(4-) [cytosol] + H2O [cytosol] + (KDO)2-lipid IVA(6-) [cytosol] → ADP(3-) [cytosol] + hydron [cytosol] + (KDO)2-lipid IVA(6-) [periplasm] + phosphate [cytosol]
   Genes: DFLGBDMJ_00744

240. Fructose-6-phosphate transport via phosphate antiport (periplasm)
   beta-D-fructofuranose 6-phosphate(2-) [periplasm] + 2 phosphate [cytosol] → beta-D-fructofuranose 6-phosphate(2-) [cytosol] + 2 phosphate [periplasm]
   Genes: DFLGBDMJ_02401

241. propanal transport via channel (periplasm)
   propanal [cytosol] ⇌ propanal [periplasm]

242. D-Glucosamine 6-phosphate transport via phosphate antiport (periplasm)
   alpha-D-glucosamine 6-phosphate(1-) [periplasm] + 2 phosphate [cytosol] → alpha-D-glucosamine 6-phosphate(1-) [cytosol] + 2 phosphate [periplasm]
   Genes: DFLGBDMJ_02401

Subsystem: Transport, Inner Membrane